EMBL GEMs Adlercreutzia equolifaciens DSM 19450: Histidine metabolism
Organism: Adlercreutzia equolifaciens DSM 19450
10 reactions and 10 genes.
The model file names no subsystems; reactions are grouped by the subsystem or pathway that their identifiers have in BiGG, VMH, KEGG or MetaCyc, so a group may be only a fragment of its pathway.

1. Phosphoribosylpyrophosphate synthetase (PRPPS), EC 2.7.6.1
   ATP + Alpha-D-Ribose 5-phosphate <=> AMP + H+ + 5-Phospho-alpha-D-ribose 1-diphosphate  (cytosol)
   Genes: AEQU_RS07840 [WP_022740387_1]

2. ATP phosphoribosyltransferase (ATPPRT), EC 2.4.2.17
   ATP + 5-Phospho-alpha-D-ribose 1-diphosphate => Diphosphate + 1-(5-Phosphoribosyl)-ATP  (cytosol)
   Genes: WP_084280526.1

3. Phosphoribosyl-ATP pyrophosphatase (PRATPP), EC 3.6.1.31
   H2O + 1-(5-Phosphoribosyl)-ATP => H+ + Diphosphate + 1-(5-Phosphoribosyl)-AMP  (cytosol)
   Genes: hisI [WP_022740188_1]

4. Phosphoribosyl-AMP cyclohydrolase (PRAMPC), EC 3.5.4.19
   H2O + 1-(5-Phosphoribosyl)-AMP => 1-(5-Phosphoribosyl)-5-[(5-phosphoribosylamino)methylideneamino]imidazole-4-carboxamide  (cytosol)
   Genes: hisI [WP_022740188_1]

5. 1-(5-phosphoribosyl)-5-[(5-phosphoribosylamino)methylideneamino)imidazole-4-carboxamide isomerase (PRMICI), EC 5.3.1.16
   1-(5-Phosphoribosyl)-5-[(5-phosphoribosylamino)methylideneamino]imidazole-4-carboxamide <=> 5-[(5-phospho-1-deoxyribulos-1-ylamino)methylideneamino]-1-(5-phosphoribosyl)imidazole-4-carboxamide  (cytosol)
   Genes: hisA [WP_022740194_1]

6. Imidazole-glycerol-3-phosphate synthase (IG3PS), EC 4.1.3.-
   L-Glutamine + 5-[(5-phospho-1-deoxyribulos-1-ylamino)methylideneamino]-1-(5-phosphoribosyl)imidazole-4-carboxamide => 5-Amino-1-(5-Phospho-D-ribosyl)imidazole-4-carboxamide + D-erythro-1-(Imidazol-4-yl)glycerol 3-phosphate + L-Glutamate + H+  (cytosol)
   Genes: hisF [WP_041714584_1] or WP_070098417.1 or (hisF [WP_041714584_1] and WP_070098417.1)

7. Imidazoleglycerol-phosphate dehydratase (IGPDH), EC 4.2.1.19
   D-erythro-1-(Imidazol-4-yl)glycerol 3-phosphate => H2O + 3-(Imidazol-4-yl)-2-oxopropyl phosphate  (cytosol)
   Genes: hisB [WP_022740196_1]

8. Histidinol-phosphate transaminase (HSTPT), EC 2.6.1.9
   L-Glutamate + 3-(Imidazol-4-yl)-2-oxopropyl phosphate => 2-Oxoglutarate + L-Histidinol phosphate  (cytosol)
   Genes: AEQU_RS03440 [WP_022739536_1] or WP_051353405.1

9. Histidinol-phosphatase (HISTP), EC 3.1.3.15
   H2O + L-Histidinol phosphate => L-Histidinol + Phosphate  (cytosol)
   Genes: hisB [WP_022740196_1]

10. Histidinol dehydrogenase (HISTD), EC 1.1.1.23
   H2O + L-Histidinol + 2 NAD+ => 3 H+ + L-Histidine + 2 NADH  (cytosol)
   Genes: WP_084280886.1

Genes: WP_084280526.1, WP_084280886.1, hisB, AEQU_RS03440, WP_051353405.1, hisF, WP_070098417.1, hisI, hisA, AEQU_RS07840